A KEGG organism pathway
Organism: Desulfuromonas sp. AOP6 (Prokaryotes > Bacteria > Thermodesulfobacteriota > Desulfuromonas)
The steps and any description are KEGG's general ones. This genome's genes are matched to them by orthology.

## Reaction sequence 1 (genes listed for only part of it)
Step 1: D-Glyceraldehyde 3-phosphate + Pyruvate <=> 1-Deoxy-D-xylulose 5-phosphate. Pyruvate + D-Glyceraldehyde 3-phosphate <=> 1-Deoxy-D-xylulose 5-phosphate + CO2 (R05636, EC 2.2.1.7). Catalysed by 1-deoxy-D-xylulose-5-phosphate synthase: dxs1 (AOP6_1161).
Step 2: 1-Deoxy-D-xylulose 5-phosphate => 2-C-Methyl-D-erythritol 4-phosphate. 2-C-Methyl-D-erythritol 4-phosphate + NADP+ <=> 1-Deoxy-D-xylulose 5-phosphate + NADPH + H+ (R05688, EC 1.1.1.267). Catalysed by 1-deoxy-D-xylulose-5-phosphate reductoisomerase: dxr (AOP6_1640).
Step 3: 2-C-Methyl-D-erythritol 4-phosphate => 4-(Cytidine 5'-diphospho)-2-C-methyl-D-erythritol. 2-C-Methyl-D-erythritol 4-phosphate + CTP <=> 4-(Cytidine 5'-diphospho)-2-C-methyl-D-erythritol + Diphosphate (R05633, EC 2.7.7.60). Catalysed by 2-C-methyl-D-erythritol 4-phosphate cytidylyltransferase: ispD (AOP6_0094).
Step 4: 4-(Cytidine 5'-diphospho)-2-C-methyl-D-erythritol => 2-Phospho-4-(cytidine 5'-diphospho)-2-C-methyl-D-erythritol. 4-(Cytidine 5'-diphospho)-2-C-methyl-D-erythritol + ATP <=> 2-Phospho-4-(cytidine 5'-diphospho)-2-C-methyl-D-erythritol + ADP (R05634, EC 2.7.1.148). Catalysed by 4-diphosphocytidyl-2-C-methyl-D-erythritol kinase: ispE (AOP6_2127).
Step 5: 2-Phospho-4-(cytidine 5'-diphospho)-2-C-methyl-D-erythritol => 2-C-Methyl-D-erythritol 2,4-cyclodiphosphate. 2-Phospho-4-(cytidine 5'-diphospho)-2-C-methyl-D-erythritol <=> 2-C-Methyl-D-erythritol 2,4-cyclodiphosphate + CMP (R05637, EC 4.6.1.12). Catalysed by 2-C-methyl-D-erythritol 2,4-cyclodiphosphate synthase: ispF (AOP6_0095).
Step 6: 2-C-Methyl-D-erythritol 2,4-cyclodiphosphate => 1-Hydroxy-2-methyl-2-butenyl 4-diphosphate. 2-C-Methyl-D-erythritol 2,4-cyclodiphosphate + 2 Reduced ferredoxin <=> 1-Hydroxy-2-methyl-2-butenyl 4-diphosphate + H2O + 2 Oxidized ferredoxin (R08689, EC 1.17.7.1). Catalysed by (E)-4-hydroxy-3-methylbut-2-enyl-diphosphate synthase: ispG (AOP6_2271). Alternatively: 1-Hydroxy-2-methyl-2-butenyl 4-diphosphate + H2O + Oxidized flavodoxin <=> 2-C-Methyl-D-erythritol 2,4-cyclodiphosphate + Reduced flavodoxin (R10859, EC 1.17.7.3). Catalysed by (E)-4-hydroxy-3-methylbut-2-enyl-diphosphate synthase: ispG.
Step 7: 1-Hydroxy-2-methyl-2-butenyl 4-diphosphate => Isopentenyl diphosphate. 1-Hydroxy-2-methyl-2-butenyl 4-diphosphate + 2 Reduced ferredoxin + 2 H+ <=> Isopentenyl diphosphate + 2 Oxidized ferredoxin + H2O (R05884, EC 1.17.7.4). Catalysed by 4-hydroxy-3-methylbut-2-en-1-yl diphosphate reductase: ispH (AOP6_1422).
Step 8: Isopentenyl diphosphate <=> Dimethylallyl diphosphate. Reaction R01123. No gene is listed for this step.

## Reaction sequence 2
Step 1: Dimethylallyl diphosphate + Isopentenyl diphosphate => Geranyl diphosphate. Dimethylallyl diphosphate + Isopentenyl diphosphate <=> Diphosphate + Geranyl diphosphate (R01658, EC 2.5.1.1). Catalysed by geranylgeranyl diphosphate synthase, type II: AOP6_1162.
Step 2: Geranyl diphosphate + Isopentenyl diphosphate => trans,trans-Farnesyl diphosphate. Geranyl diphosphate + Isopentenyl diphosphate <=> Diphosphate + trans,trans-Farnesyl diphosphate (R02003, EC 2.5.1.10). Catalysed by geranylgeranyl diphosphate synthase, type II: AOP6_1162.
Step 3: trans,trans-Farnesyl diphosphate + Isopentenyl diphosphate => Geranylgeranyl diphosphate. trans,trans-Farnesyl diphosphate + Isopentenyl diphosphate <=> Diphosphate + Geranylgeranyl diphosphate (R02061, EC 2.5.1.29). Catalysed by geranylgeranyl diphosphate synthase, type II: AOP6_1162.

## Further reactions
- Acetyl-CoA <=> Acetoacetyl-CoA. 2 Acetyl-CoA <=> CoA + Acetoacetyl-CoA (R00238, EC 2.3.1.9). Catalysed by acetyl-CoA C-acetyltransferase: yfcY (AOP6_1447), atoB (AOP6_1747).
- trans-Anhydromevalonate 5-phosphate => Isopentenyl phosphate. trans-Anhydromevalonate 5-phosphate <=> Isopentenyl phosphate + CO2 (R12895, EC 4.1.1.126). Catalysed by flavin prenyltransferase: ubiX (AOP6_0161).
- 1-Hydroxy-2-methyl-2-butenyl 4-diphosphate => Dimethylallyl diphosphate. Dimethylallyl diphosphate + 2 Oxidized ferredoxin + H2O <=> 1-Hydroxy-2-methyl-2-butenyl 4-diphosphate + 2 Reduced ferredoxin + 2 H+ (R08210, EC 1.17.7.4). Catalysed by 4-hydroxy-3-methylbut-2-en-1-yl diphosphate reductase: ispH.
- trans,trans-Farnesyl diphosphate => di-trans,poly-cis-Undecaprenyl diphosphate. trans,trans-Farnesyl diphosphate + 8 Isopentenyl diphosphate <=> di-trans,poly-cis-Undecaprenyl diphosphate + 8 Diphosphate (R06447, EC 2.5.1.31). Catalysed by undecaprenyl diphosphate synthase: uppS (AOP6_1642).
- trans,trans-Farnesyl diphosphate => all-trans-Octaprenyl diphosphate. trans,trans-Farnesyl diphosphate + 5 Isopentenyl diphosphate <=> all-trans-Octaprenyl diphosphate + 5 Diphosphate (R09248, EC 2.5.1.90). Catalysed by octaprenyl-diphosphate synthase: ispB (AOP6_1212).

This pathway is Terpenoid backbone biosynthesis - Desulfuromonas sp. AOP6.
KEGG pathway dep00900
Class: Metabolism > Metabolism of terpenoids and polyketides

Terpenoids, also known as isoprenoids, are a large class of natural products consisting of isoprene (C5) units. There are two biosynthetic pathways, the mevalonate pathway and the non-mevalonate pathway or the MEP/DOXP pathway, for the terpenoid building blocks: isopentenyl diphosphate (IPP) and dimethylallyl diphosphate (DMAPP). The action of prenyltransferases then generates higher-order building blocks: geranyl diphosphate (GPP), farsenyl diphosphate (FPP), and geranylgeranyl diphosphate (GGPP), which are the precursors of monoterpenoids (C10), sesquiterpenoids (C15), and diterpenoids (C20), respectively. Condensation of these building blocks gives rise to the precursors of sterols (C30) and carotenoids (C40). The MEP/DOXP pathway is absent in higher animals and fungi, but in green plants the MEP/DOXP and mevalonate pathways co-exist in separate cellular compartments. The MEP/DOXP pathway, operating in the plastids, is responsible for the formation of essential oil monoterpenes and linalyl acetate, some sesquiterpenes, diterpenes, and carotenoids and phytol. The mevalonate pathway, operating in the cytosol, gives rise to triterpenes, sterols, and most sesquiterpenes.
